KBase model GCF_001182745.1: genome-scale metabolic model of Nocardia farcinica

The model has 1235 reactions, 1136 metabolites and 990 genes. Metabolites by compartment: cytosol 1043, extracellular space 93.
The model file names no subsystems; reactions are grouped by the subsystem or pathway that their identifiers have in BiGG, VMH, KEGG or MetaCyc, so a group may be only a fragment of its pathway.

Subsystems (reactions, genes):
- Reactions with no subsystem: 223, 280
- Exchange and demand reactions: 96, 0
- Glycerophospholipid metabolism: 91, 21
- Transport: 56, 56
- Purine metabolism: 54, 52
- Fatty acid biosynthesis: 37, 62
- Porphyrin and chlorophyll metabolism: 36, 26
- Transport, Inner Membrane: 32, 33
- Pyrimidine metabolism: 29, 30
- Glycine, serine and threonine metabolism: 23, 34
- Valine, leucine and isoleucine degradation: 22, 47
- Arginine and proline metabolism: 22, 37
- Cysteine and methionine metabolism: 20, 23
- Phenylalanine, tyrosine and tryptophan biosynthesis: 19, 18
- Glycolysis / Gluconeogenesis: 18, 48
- Lipopolysaccharide biosynthesis: 18, 1
- Fatty acid elongation: 17, 31
- Ubiquinone and other terpenoid-quinone biosynthesis: 16, 15
- Histidine metabolism: 16, 36
- Terpenoid backbone biosynthesis: 15, 13
- Pentose phosphate pathway: 15, 16
- Alanine, aspartate and glutamate metabolism: 14, 22
- Folate biosynthesis: 13, 9
- Inorganic Ion Transport and Metabolism: 13, 26
- Oxidative Phosphorylation: 12, 34
- Citrate cycle (TCA cycle): 11, 10
- Pantothenate and CoA biosynthesis: 11, 12
- Phenylalanine metabolism: 11, 21
- Nicotinate and nicotinamide metabolism: 11, 12
- Lipopolysaccharide Biosynthesis / Recycling: 10, 0
- Pyruvate metabolism: 9, 11
- Riboflavin metabolism: 9, 9
- Propanoate metabolism: 9, 9
- Valine, leucine and isoleucine biosynthesis: 9, 11
- One carbon pool by folate: 8, 7
- Lysine biosynthesis: 8, 5
- Peptidoglycan biosynthesis: 7, 6
- Glyoxylate and dicarboxylate metabolism: 7, 22
- Tyrosine metabolism: 7, 11
- Amino sugar and nucleotide sugar metabolism: 7, 8
- Vitamin B6 metabolism: 6, 7
- Thiamine metabolism: 6, 5
- Ascorbate and aldarate metabolism: 6, 4
- Cofactor and Prosthetic Group Biosynthesis: 5, 12
- Benzoate degradation: 5, 8
- Starch and sucrose metabolism: 5, 7
- Streptomycin biosynthesis: 5, 6
- beta-Alanine metabolism: 5, 26
- Nitrogen metabolism: 5, 6
- Fatty Acid Degradation: 5, 32
- Fructose and mannose metabolism: 5, 6
- Galactose metabolism: 5, 9
- Sulfur metabolism: 4, 5
- Carotenoid biosynthesis: 3, 2
- Methane metabolism: 3, 3
- Taurine and hypotaurine metabolism: 3, 3
- Inositol phosphate metabolism: 3, 3
- Carbon fixation in photosynthetic organisms: 3, 3
- Synthesis and degradation of ketone bodies: 3, 4
- Citric Acid Cycle: 3, 9
- D-Glutamine and D-glutamate metabolism: 3, 3
- Naphthalene degradation: 3, 3
- Biotin metabolism: 3, 3
- Glycerolipid metabolism: 3, 28
- Cysteine Metabolism: 2, 5
- Tryptophan metabolism: 2, 4
- Transport, Vacuolar: 2, 1
- catechol degradation to beta-ketoadipate: 2, 2
- Pentose and glucuronate interconversions: 2, 3
- superpathway of chorismate metabolism: 2, 2
- Lysine degradation: 2, 29
- Lipid A-core biosynthesis (E. coli K-12): 2, 2
- Glutathione metabolism: 2, 7
- adenosylcobalamin biosynthesis II (aerobic): 2, 2
- D-Alanine metabolism: 2, 1
- aerobic respiration I (cytochrome c): 2, 15
- long-chain fatty acid activation: 2, 25
- (aminomethyl)phosphonate degradation: 1, 1
- Methionine Metabolism: 1, 1
- Amino acids and related molecules: 1, 1
- Polycyclic aromatic hydrocarbon degradation: 1, 3
- spermine and spermidine degradation I: 1, 1
- Purine and Pyrimidine Biosynthesis: 1, 1
- Transport, extracellular: 1, 1
- Cyanoamino acid metabolism: 1, 1
- Vitamin B12 metabolism: 1, 1
- Butirosin and neomycin biosynthesis: 1, 2
- Teichoic acid biosynthesis: 1, 1
- superpathway of phospholipid biosynthesis I (bacteria): 1, 1
- Peptidoglycan Metabolism: 1, 3
- Aminobenzoate degradation: 1, 3
- superoxide radicals degradation: 1, 1
- TCA cycle VII (acetate-producers): 1, 1
- Polyketide sugar unit biosynthesis: 1, 1
- Dioxin degradation: 1, 3
- Oxidoreduction of electron transfer metabolites: 1, 13
- formaldehyde oxidation II (glutathione-dependent): 1, 2
- heterolactic fermentation: 1, 2
- ATP biosynthesis: 1, 5
- Butanoate metabolism: 1, 27
- ophiobolin F biosynthesis: 1, 1
- enterobacterial common antigen biosynthesis: 1, 1
- Quinone Biosynthesis: 1, 1
- L-valine degradation I: 1, 2
- Valine, leucine, and isoleucine metabolism: 1, 8
- Central Metabolism: 1, 2
- Carbon fixation pathways in prokaryotes: 1, 8
- superpathway of cytosolic glycolysis (plants), pyruvate dehydrogenase and TCA cycle: 1, 1
- Channel-type facilitator: 1, 4
- Styrene degradation: 1, 3
- trehalose biosynthesis I: 1, 1
- Nucleotide Metabolism: 1, 2
- arsenic detoxification (mammals): 1, 1
- superpathway of histidine, purine, and pyrimidine biosynthesis: 1, 1
- Transport, Outer Membrane Porin: 1, 2
- Respiration: 1, 4
- sedoheptulose bisphosphate bypass: 1, 1
- pentose phosphate pathway (oxidative branch) I: 1, 1
- Fatty acid activation: 1, 25
- superpathway of (Kdo)2-lipid A biosynthesis: 1, 0
- Fatty acid synthesis: 1, 0
- Toluene degradation: 1, 0
- Lipids: 1, 0
- Threonine and Lysine Metabolism: 1, 0
- L-lysine biosynthesis I: 1, 0

Biomass reaction GramNegativeBiomass auto biomass: 35.5403 H2O + 40.1102 ATP + 0.00309647 NAD + 0.00309647 NADP + 0.00309647 CoA + 0.00309647 FAD + 0.00309647 Pyridoxal phosphate + 0.00309647 S-Adenosyl-L-methionine + 0.219088 L-Glutamate + 0.00309647 Heme + 0.00309647 Mn2+ + 0.50987 Glycine + 0.00309647 Zn2+ + 0.427934 L-Alanine + 0.135407 GTP + 0.285438 L-Lysine + 0.200831 L-Aspartate + 0.00309647 GSH + 0.00309647 Sulfate + 0.246697 L-Arginine + 0.0841036 CTP + 0.219088 L-Glutamine + 0.179456 L-Serine + 0.00309647 TPP + 0.00309647 Cu2+ + 0.127801 L-Methionine + 0.0908319 UTP + 0.00309647 Ca2+ + 0.0472019 L-Tryptophan + 0.154519 L-Phenylalanine + 0.120677 L-Tyrosine + 0.0761465 L-Cysteine + 0.00309647 Tetrahydrofolate + 0.00309647 Cl- + 0.375389 L-Leucine + 0.00941815 dATP + 0.00309647 Putrescine + 0.0792636 L-Histidine + 0.184355 L-Proline + 0.200831 L-Asparagine + 0.00309647 Co2+ + 0.352233 L-Valine + 0.211073 L-Threonine + 0.00309647 Calomide + 0.00309647 10-Formyltetrahydrofolate + 0.00309647 K+ + 0.00309647 Riboflavin + 0.0226164 dGTP + 0.00309647 Mg + 0.00309647 Spermidine + 0.241799 L-Isoleucine + 0.00309647 5-Methyltetrahydrofolate + 0.0226164 dCTP + 0.00941815 TTP + 0.00309647 Siroheme + 0.0250106 Bactoprenyl diphosphate + 0.00309647 Fe2+ + 0.00309647 fe3 + 0.00309647 ACP + 0.00309647 2-Demethylmenaquinone 8 + 0.0250106 core oligosaccharide lipid A + 0.00309647 Menaquinone 8 + 0.010648 phosphatidylethanolamine dioctadecanoyl + 0.010648 Phosphatidylglycerol dioctadecanoyl + 0.00309647 Ubiquinone-8 + 0.0250106 Peptidoglycan polymer (n subunits) + 0.010648 Diisoheptadecanoylphosphatidylethanolamine + 0.010648 Dianteisoheptadecanoylphosphatidylethanolamine + 0.010648 Diisoheptadecanoylphosphatidylglycerol + 0.010648 Dianteisoheptadecanoylphosphatidylglycerol + 0.010648 Stearoylcardiolipin (B. subtilis) + 0.010648 Isoheptadecanoylcardiolipin (B. subtilis) + 0.010648 Anteisoheptadecanoylcardiolipin (B. subtilis) + Protein biosynthesis + DNA replication + RNA transcription => 40 ADP + 39.9969 Phosphate + 0.484587 PPi + 40 H+ + 0.00309647 Dimethylbenzimidazole + 0.00309647 Cobinamide + Biomass + 0.00309647 apo-ACP + 0.0250106 Peptidoglycan polymer (n-1 subunits)